Cardiolipin Biosynthesis CL(18:2(9Z,12Z)/18:1(9Z)/22:5(7Z,10Z,13Z,16Z,19Z)/20:2(11Z,14Z)) (PW300965)

Organism: Mus musculus
Category: Metabolic
Propagated by homology from PW219244

Reactions among these elements:
1. Dihydroxyacetone phosphate + NADH => Glycerol 3-phosphate + NAD; enzyme: Glycerol-3-phosphate dehydrogenase [NAD(+)], cytoplasmic (Gpd1)
2. Linoleoyl-CoA + Glycerol 3-phosphate => Coenzyme A + LysoPA(18:2(9Z,12Z)/0:0); enzyme: Glycerol-3-phosphate acyltransferase (Gpam), glycerol-3-phosphate acyltransferase
3. LysoPA(18:2(9Z,12Z)/0:0) + Oleoyl-CoA => PA(18:2(9Z,12Z)/18:1(9Z)) + Coenzyme A; enzyme: 1-Acyl-sn-glycerol-3-phosphate acyltransferase epsilon (Agpat5)
4. Cytidine triphosphate + PA(18:2(9Z,12Z)/18:1(9Z)) => Pyrophosphate + CDP-DG(18:2(9Z,12Z)/18:1(9Z)); enzyme: Phosphatidate cytidylyltransferase 2 (Cds2)
5. CDP-DG(18:2(9Z,12Z)/18:1(9Z)) + Glycerol 3-phosphate => PGP(18:2(9Z,12Z)/18:1(9Z)) + Cytidine monophosphate; enzyme: CDP-diacylglycerol--glycerol-3-phosphate 3-phosphatidyltransferase, mitochondrial (Pgs1)

Proteins:
Glycerol-3-phosphate dehydrogenase [NAD(+)], cytoplasmic (Gpd1, P13707); Glycerol-3-phosphate dehydrogenase [NAD(+)], cytoplasmic (Gpd1, Q5DTS5); 1-Acyl-sn-glycerol-3-phosphate acyltransferase epsilon (Agpat5, Q9D1E8); 1-acyl-sn-glycerol-3-phosphate acyltransferase epsilon (Agpat5, Q8CGN6); Phosphatidate cytidylyltransferase 2 (Cds2, Q99L43); Phosphatidate cytidylyltransferase 2 (Cds2, Q6NSU1); CDP-diacylglycerol--glycerol-3-phosphate 3-phosphatidyltransferase, mitochondrial (Pgs1, Q8BHF7); CDP-diacylglycerol--glycerol-3-phosphate 3-phosphatidyltransferase, mitochondrial (Pgs1, Q8R4R7); Phosphatidylglycerophosphatase and protein-tyrosine phosphatase 1 (Ptpmt1, Q66GT5); Phosphatidylglycerophosphatase and protein-tyrosine phosphatase 1 (Ptpmt1, Q9D622); Glycerol-3-phosphate acyltransferase; Cardiolipin synthase

Genes in the diagram:
Gpam, Crls1

Metabolites:
CDP-DG(18:2(9Z,12Z)/18:1(9Z)); Coenzyme A; Cytidine monophosphate; Cytidine triphosphate; Dihydroxyacetone phosphate; Glycerol 3-phosphate; Hydrogen Ion; Linoleoyl-CoA; LysoPA(18:2(9Z,12Z)/0:0); NAD; NADH; Oleoyl-CoA; PA(18:2(9Z,12Z)/18:1(9Z)); PG(16:0/16:0); PGP(18:2(9Z,12Z)/18:1(9Z)); Phosphate; Pyrophosphate; Water

Summary:
Cardiolipin (CL) is an important component of the inner mitochondrial membrane where it constitutes about 20% of the total lipid composition. It is essential for the optimal function of numerous enzymes that are involved in mitochondrial energy metabolism (Wikipedia). Cardiolipin biosynthesis occurs mainly in the mitochondria, but there also exists an alternative synthesis route for CDP-diacylglycerol that takes place in the endoplasmic reticulum. This second route may supplement this pathway. All membrane-localized enzymes are coloured dark green in the image. First, dihydroxyacetone phosphate (or glycerone phosphate) from glycolysis is used by the cytosolic enzyme glycerol-3-phosphate dehydrogenase [NAD(+)] to synthesize sn-glycerol 3-phosphate. Second, the mitochondrial outer membrane enzyme glycerol-3-phosphate acyltransferase esterifies an acyl-group to the sn-1 position of sn-glycerol 3-phosphate to form 1-acyl-sn-glycerol 3-phosphate (lysophosphatidic acid or LPA). Third, the enzyme 1-acyl-sn-glycerol-3-phosphate acyltransferase converts LPA into phosphatidic acid (PA or 1,2-diacyl-sn-glycerol 3-phosphate) by esterifying an acyl-group to the sn-2 position of the glycerol backbone. PA is then transferred to the inner mitochondrial membrane to continue cardiolipin synthesis. Fourth, magnesium-dependent phosphatidate cytidylyltransferase catalyzes the conversion of PA into CDP-diacylglycerol. Fifth, CDP-diacylglycerol--glycerol-3-phosphate 3-phosphatidyltransferase synthesizes phosphatidylglycerophosphate (PGP). Sixth, phosphatidylglycerophosphatase and protein-tyrosine phosphatase dephosphorylates PGP to form phosphatidylglycerol (PG). Last, cardiolipin synthase catalyzes the synthesis of cardiolipin by transferring a phosphatidyl group from a second CDP-diacylglycerol to PG. It requires a divalent metal cation cofactor.